Limonene and pinene degradation - Agathobacter rectalis DSM 17629
KEGG pathway ert00903
Organism: Agathobacter rectalis DSM 17629 (Prokaryotes > Bacteria > Clostridia > Agathobacter)
Genes are placed on KEGG's reference pathway by orthology. The organism may not use every step.
Class: Metabolism > Metabolism of terpenoids and polyketides

Reactions:
* (3S,6R)-6-Isopropenyl-3-methyl-2-oxo-oxepanone => (5R)-6-Hydroxy-5-isopropenyl-2-methylhexanoate. (3S,6R)-6-Isopropenyl-3-methyl-2-oxo-oxepanone + H2O <=> (5R)-6-Hydroxy-5-isopropenyl-2-methylhexanoate (R06391, EC 3.1.1.83). Catalysed by epsilon-lactone hydrolase: EUR_27150.
* (4R,7R)-4-Isopropenyl-7-methyl-2-oxo-oxepanone => (3R)-6-Hydroxy-3-isopropenyl-heptanoate. (4R,7R)-4-Isopropenyl-7-methyl-2-oxo-oxepanone + H2O <=> (3R)-6-Hydroxy-3-isopropenyl-heptanoate (R06390, EC 3.1.1.83). Catalysed by epsilon-lactone hydrolase: EUR_27150.
* (3S,6S)-6-Isopropenyl-3-methyl-2-oxo-oxepanone => (5S)-6-Hydroxy-5-isopropenyl-2-methylhexanoate. (3S,6S)-6-Isopropenyl-3-methyl-2-oxo-oxepanone + H2O <=> (5S)-6-Hydroxy-5-isopropenyl-2-methylhexanoate (R06393, EC 3.1.1.83). Catalysed by epsilon-lactone hydrolase: EUR_27150.
* (4S,7R)-4-Isopropenyl-7-methyl-2-oxo-oxepanone => (3S)-6-Hydroxy-3-isopropenyl-heptanoate. (4S,7R)-4-Isopropenyl-7-methyl-2-oxo-oxepanone + H2O <=> (3S)-6-Hydroxy-3-isopropenyl-heptanoate (R06392, EC 3.1.1.83). Catalysed by epsilon-lactone hydrolase: EUR_27150.
